A KEGG organism pathway
Organism: Rhodococcus erythropolis BG43 (Prokaryotes > Bacteria > Actinomycetota > Rhodococcus)
Genes are placed on KEGG's reference pathway by orthology. The organism may not use every step.
Only part of this genome's gene assignments is listed here.

Genes:
* XU06_11365: NAD-dependent DNA ligase LigA [K01972; EC 6.5.1.2]
* XU06_28375: helicase DnaB [K02314; EC 5.6.2.3]
* XU06_17250: DNA primase [K02316; EC 2.7.7.101]
* XU06_15580: DNA polymerase I [K02335; EC 2.7.7.7]
* XU06_16385: DNA polymerase III subunit alpha [K02337; EC 2.7.7.7]
* XU06_00010: DNA polymerase III subunit beta [K02338; EC 2.7.7.7]
* XU06_17600: hypothetical protein [K02340; EC 2.7.7.7]
* XU06_02680: DNA polymerase III subunit delta' [K02341; EC 2.7.7.7]
* XU06_16680: hypothetical protein [K02342; EC 2.7.7.7]
* XU06_18975: 3'-5' exonuclease [K02342; EC 2.7.7.7]
* XU06_24100: DNA polymerase III subunit epsilon [K02342; EC 2.7.7.7]
* XU06_02045: DNA polymerase III subunit gamma/tau [K02343; EC 2.7.7.7]
* XU06_24920: ribonuclease HI [K03469; EC 3.1.26.4]
* XU06_11755: ribonuclease HII [K03470; EC 3.1.26.4]
* XU06_17015: acid phosphatase [K22316; EC 3.1.26.4, 3.1.3.73]

The pathway described above: DNA replication - Rhodococcus erythropolis BG43
KEGG pathway reb03030
Class: Genetic Information Processing > Replication and repair
